One subsystem of AGORA2 Enterococcus faecalis Merz151, a genome-scale metabolic model of Enterococcus faecalis Merz151, version 2.01: 6 reactions and 7 genes.

1. glutamate racemase, EC 5.1.1.3
   D-Glutamate <-> L-glutamate  (cytosol)
   Genes: 1169304.3.1107.peg

2. L-Alanine Transaminase, EC 2.6.1.2
   2-Oxoglutarate + L-alanine <-> L-glutamate + Pyruvate  (cytosol)
   Genes: 1169304.3.1298.peg

3. Glutamine Synthetase, EC 6.3.1.2
   ATP + L-glutamate + Ammonium -> ADP + L-glutamine + H+ + phosphate  (cytosol)
   Genes: 1169304.3.1953_18.peg

4. L-Glutamate:NADP+ oxidoreductase (transaminating), EC 1.4.1.13
   2 L-glutamate + NADP+ <-> 2-Oxoglutarate + L-glutamine + H+ + NADPH  (cytosol)
   Genes: unknown gene and (WOE_RS15340 or WOE_RS15440)

5. glutamate synthase (NADH2), EC 1.4.1.13
   2-Oxoglutarate + L-glutamine + H+ + NADH -> 2 L-glutamate + NAD+  (cytosol)
   Genes: 1169304.3.2235_2.peg or 1169304.3.2255_2.peg

6. 1-pyrroline-5-carboxylate dehydrogenase, EC 1.5.1.12
   1-Pyrroline-5-carboxylate + 2 H2O + NAD+ -> L-glutamate + H+ + NADH  (cytosol)

Genes: 1169304.3.1298.peg, 1169304.3.1953_18.peg, WOE_RS15340, WOE_RS15440, 1169304.3.1107.peg, 1169304.3.2235_2.peg, 1169304.3.2255_2.peg

Subsystem: Glutamate metabolism